Transport, extracellular in Staphylococcus aureus M1063 (part 1 of 2)
Subsystem of AGORA2 Staphylococcus aureus M1063, a genome-scale metabolic model of Staphylococcus aureus M1063, version 2.01. It holds 190 reactions and 146 genes.

1. 2-Oxobutanoate transport via proton symport, reversible (2OBUTt2r)
   2-Oxobutanoate [extracellular space] + proton [extracellular space] <=> 2-Oxobutanoate [cytosol] + proton [cytosol]

2. Acetaldehyde Reversible Transport (ACALDt)
   Acetaldehyde [extracellular space] <=> Acetaldehyde [cytosol]

3. N-Acetyl-D-glucosamine transport via PEP:Pyr PTS (ACGApts), EC 2.7.1.69
   N-acetyl-D-glucosamine [extracellular space] + Phosphoenolpyruvate [cytosol] => N-acetyl-D-glucosamine 6-phosphate(2-) [cytosol] + Pyruvate [cytosol]
   Genes: unknown gene and U5G_RS13625 and (U5G_RS17325 or U5G_RS09720) and (U5G_RS17325 or U5G_RS09720)

4. N-acetylneuraminic acid uptake via ABC transporter (ACNAMabc)
   N-acetylneuraminate [extracellular space] + ATP [cytosol] + Water [cytosol] => N-acetylneuraminate [cytosol] + ADP [cytosol] + proton [cytosol] + hydrogenphosphate [cytosol]

5. R acetoin diffusion (ACTNdiff)
   (R)-Acetoin [extracellular space] <=> (R)-Acetoin [cytosol]

6. acetate transporter (ACtr)
   Acetate [extracellular space] <=> Acetate [cytosol]

7. Adenosine Transport Cnt3 (ADNCNT3tc)
   Adenosine [extracellular space] + proton [extracellular space] <=> Adenosine [cytosol] + proton [cytosol]
   Genes: U5G_RS10935

8. 2-oxoglutarate reversible transport via symport (AKGt2r)
   2-Oxoglutarate [extracellular space] + proton [extracellular space] <=> 2-Oxoglutarate [cytosol] + proton [cytosol]
   Genes: U5G_RS08390

9. L-alanyl-L-aspartate transport via ABC system (ALAASPabc)
   L-alanyl-L-aspartate [extracellular space] + ATP [cytosol] + Water [cytosol] => ADP [cytosol] + L-alanyl-L-aspartate [cytosol] + proton [cytosol] + hydrogenphosphate [cytosol]
   Genes: (U5G_RS13185 or U5G_RS13165) or (U5G_RS13155 or U5G_RS13195) or (U5G_RS13180 or U5G_RS13160) or U5G_RS07265 or (U5G_RS13175 or U5G_RS13170 or U5G_RS09580)

10. L-alanyl-L-glutamine transport via ABC system (ALAGLNabc)
   L-alanyl-L-glutamine [extracellular space] + ATP [cytosol] + Water [cytosol] => ADP [cytosol] + L-alanyl-L-glutamine [cytosol] + proton [cytosol] + hydrogenphosphate [cytosol]
   Genes: (U5G_RS13185 or U5G_RS13165) or (U5G_RS13155 or U5G_RS13195) or (U5G_RS13160 or U5G_RS13180) or U5G_RS07265 or (U5G_RS09580 or U5G_RS13175 or U5G_RS13170)

11. L-alanyl-L-glutamate transport via ABC system (ALAGLUabc)
   L-alanyl-L-glutamate [extracellular space] + ATP [cytosol] + Water [cytosol] => ADP [cytosol] + L-alanyl-L-glutamate [cytosol] + proton [cytosol] + hydrogenphosphate [cytosol]
   Genes: (U5G_RS13185 or U5G_RS13165) or (U5G_RS13195 or U5G_RS13155) or (U5G_RS13180 or U5G_RS13160) or U5G_RS07265 or (U5G_RS09580 or U5G_RS13170 or U5G_RS13175)

12. L-alanylglycine transport via ABC system (ALAGLYabc)
   L-alanylglycine [extracellular space] + ATP [cytosol] + Water [cytosol] => ADP [cytosol] + L-alanylglycine [cytosol] + proton [cytosol] + hydrogenphosphate [cytosol]
   Genes: (U5G_RS13185 or U5G_RS13165) or (U5G_RS13195 or U5G_RS13155) or (U5G_RS13160 or U5G_RS13180) or U5G_RS07265 or (U5G_RS09580 or U5G_RS13170 or U5G_RS13175)

13. L-alanyl-L-histidine transport via ABC system (ALAHISabc)
   L-alanyl-L-histidine [extracellular space] + ATP [cytosol] + Water [cytosol] => ADP [cytosol] + L-alanyl-L-histidine [cytosol] + proton [cytosol] + hydrogenphosphate [cytosol]
   Genes: (U5G_RS13165 or U5G_RS13185) or (U5G_RS13195 or U5G_RS13155) or (U5G_RS13180 or U5G_RS13160) or U5G_RS07265 or (U5G_RS09580 or U5G_RS13175 or U5G_RS13170)

14. L-alanyl-L-leucine transport via ABC system (ALALEUabc)
   L-alanyl-L-leucine [extracellular space] + ATP [cytosol] + Water [cytosol] => ADP [cytosol] + L-alanyl-L-leucine [cytosol] + proton [cytosol] + hydrogenphosphate [cytosol]
   Genes: (U5G_RS13185 or U5G_RS13165) or (U5G_RS13195 or U5G_RS13155) or (U5G_RS13180 or U5G_RS13160) or U5G_RS07265 or (U5G_RS09580 or U5G_RS13175 or U5G_RS13170)

15. Transport of Alanine via Pat4 (ALAPAT4te)
   L-alanine [extracellular space] <=> L-alanine [cytosol]
   Genes: 1158463.3.472.peg or 1158463.3.2496.peg

16. L-alanyl-L-threonine transport via ABC system (ALATHRabc)
   L-alanyl-L-threonine [extracellular space] + ATP [cytosol] + Water [cytosol] => ADP [cytosol] + L-alanyl-L-threonine [cytosol] + proton [cytosol] + hydrogenphosphate [cytosol]
   Genes: (U5G_RS13165 or U5G_RS13185) or (U5G_RS13195 or U5G_RS13155) or (U5G_RS13180 or U5G_RS13160) or U5G_RS07265 or (U5G_RS13175 or U5G_RS13170 or U5G_RS09580)

17. L-alanine transport in via proton symport (ALAt2)
   L-alanine [extracellular space] + proton [extracellular space] => L-alanine [cytosol] + proton [cytosol]
   Genes: U5G_RS15310

18. Alanine-Sodium Symporter (ALAt4)
   L-alanine [extracellular space] + Sodium [extracellular space] => L-alanine [cytosol] + Sodium [cytosol]
   Genes: U5G_RS13280

19. arbutin transport via PEP:Pyr PTS (ARBTpts)
   Arbutin [extracellular space] + Phosphoenolpyruvate [cytosol] => Arbutin 6-phosphate [cytosol] + Pyruvate [cytosol]
   Genes: unknown genes and U5G_RS13625 and unknown gene

20. L-arabinose transport via ABC system (ARBabc), EC 3.6.3.17
   L-arabinose [extracellular space] + ATP [cytosol] + Water [cytosol] => ADP [cytosol] + L-arabinose [cytosol] + proton [cytosol] + hydrogenphosphate [cytosol]
   Genes: U5G_RS09465

21. L-arginine transport via ABC system (ARGabc), EC 3.6.3.21
   L-arginine [extracellular space] + ATP [cytosol] + Water [cytosol] => ADP [cytosol] + L-arginine [cytosol] + proton [cytosol] + hydrogenphosphate [cytosol]
   Genes: 1158463.3.2654_30.peg

22. Y+Lat2 Utilized Transport (r1667)
   L-arginine [extracellular space] + Ornithine [cytosol] <=> L-arginine [cytosol] + Ornithine [extracellular space]
   Genes: 1158463.3.1863.peg or 1158463.3.662.peg or 1158463.3.800.peg

23. arsenobetaine transport in via ABC system (ARSENBabc)
   Arsenobetaine [extracellular space] + ATP [cytosol] + Water [cytosol] => ADP [cytosol] + Arsenobetaine [cytosol] + proton [cytosol] + hydrogenphosphate [cytosol]
   Genes: unknown gene and U5G_RS11925 and unknown gene

24. arsenobetaine transport in via proton symport (ARSENBt2)
   Arsenobetaine [extracellular space] + proton [extracellular space] <=> Arsenobetaine [cytosol] + proton [cytosol]
   Genes: U5G_RS15275 or U5G_RS05910

25. arsenite transport via diffusion (ASO3t)
   arsenite [extracellular space] <=> arsenite [cytosol]
   Genes: U5G_RS17550

26. Arsenate transport via permease (ASO4t)
   arsenate [extracellular space] <=> arsenate [cytosol]
   Genes: U5G_RS17550

27. L-aspartate reversible transport via proton symport (ASPt2r)
   L-aspartate [extracellular space] + proton [extracellular space] <=> L-aspartate [cytosol] + proton [cytosol]
   Genes: U5G_RS06855

28. Biotin transport via ABC system (BTNabc)
   ATP [cytosol] + Biotin [extracellular space] + Water [cytosol] => ADP [cytosol] + Biotin [cytosol] + proton [cytosol] + hydrogenphosphate [cytosol]

29. Benzamide transport via proton symport (BZAMt2r)
   Benzamide [extracellular space] + proton [extracellular space] <=> Benzamide [cytosol] + proton [cytosol]

30. beta-glucuronidase reaction product export Benzoate (BZte)
   benzoate [cytosol] => benzoate [extracellular space]

31. Calcium transport via proton antiport, irreversible (CAt4i)
   calcium(2+) [extracellular space] + proton [cytosol] => calcium(2+) [cytosol] + proton [extracellular space]

32. cadmium transport out via ABC system (CD2abc1), EC 3.6.3.3, 3.6.3.46
   ATP [cytosol] + Cadmium [cytosol] + Water [cytosol] => ADP [cytosol] + Cadmium [extracellular space] + proton [cytosol] + hydrogenphosphate [cytosol]
   Genes: U5G_RS07710

33. L-cysteinylglycine transport via ABC system (CGLYabc)
   ATP [cytosol] + L-cysteinylglycine [extracellular space] + Water [cytosol] => ADP [cytosol] + L-cysteinylglycine [cytosol] + proton [cytosol] + hydrogenphosphate [cytosol]
   Genes: (U5G_RS13165 or U5G_RS13185) or (U5G_RS13155 or U5G_RS13195) or (U5G_RS13160 or U5G_RS13180) or U5G_RS07265 or (U5G_RS09580 or U5G_RS13170 or U5G_RS13175)

34. choline transport via ABC system (CHLabc)
   ATP [cytosol] + Choline [extracellular space] + Water [cytosol] => ADP [cytosol] + Choline [cytosol] + proton [cytosol] + hydrogenphosphate [cytosol]
   Genes: (U5G_RS07175 and U5G_RS07160 and U5G_RS07170 and U5G_RS07165) or U5G_RS11930

35. choline transport via proton symport, reversible (CHLt2r)
   Choline [extracellular space] + proton [extracellular space] <=> Choline [cytosol] + proton [cytosol]
   Genes: U5G_RS07990

36. Choline ABC transport (CHOLabc)
   ATP [cytosol] + Choline sulfate [extracellular space] + Water [cytosol] => ADP [cytosol] + Choline sulfate [cytosol] + proton [cytosol] + hydrogenphosphate [cytosol]
   Genes: U5G_RS07175 and U5G_RS07160 and U5G_RS07165 and U5G_RS07170

37. CO2 Transporter via Diffusion (CO2t)
   Carbon dioxide [extracellular space] <=> Carbon dioxide [cytosol]

38. cobalt transport in/out via permease (no H+) (COBALTt5)
   Co2+ [cytosol] <=> Co2+ [extracellular space]
   Genes: U5G_RS06825 or U5G_RS06675

39. L-carnitine transport via ABC system (CRNabc)
   ATP [cytosol] + L-Carnitine [extracellular space] + Water [cytosol] => ADP [cytosol] + L-Carnitine [cytosol] + proton [cytosol] + hydrogenphosphate [cytosol]
   Genes: U5G_RS07160 and U5G_RS07175 and U5G_RS07170 and U5G_RS07165

40. Crotono-betaine ABC transport (CTBTabc)
   ATP [cytosol] + crotonobetaine [extracellular space] + Water [cytosol] => ADP [cytosol] + crotonobetaine [cytosol] + proton [cytosol] + hydrogenphosphate [cytosol]
   Genes: unknown gene and U5G_RS11925 and unknown gene

41. L-cysteine transport via ABC system (CYSabc), EC 3.6.3.21
   ATP [cytosol] + L-cysteine [extracellular space] + Water [cytosol] => ADP [cytosol] + L-cysteine [cytosol] + proton [cytosol] + hydrogenphosphate [cytosol]
   Genes: U5G_RS07005

42. cytidine transport in via proton symport (CYTDt2)
   Cytidine [extracellular space] + proton [extracellular space] => Cytidine [cytosol] + proton [cytosol]
   Genes: U5G_RS10935

43. Cytidine Transport in via Sodium Symport (CYTDt4)
   Cytidine [extracellular space] + Sodium [extracellular space] => Cytidine [cytosol] + Sodium [cytosol]
   Genes: U5G_RS09950

44. diacetyl transport out via proton antiport (DACTt3)
   Diacetyl [cytosol] + proton [extracellular space] => Diacetyl [extracellular space] + proton [cytosol]

45. deoxyadenosine transport in via proton symport reversible (DADNt2r)
   2-deoxyadenosine [extracellular space] + proton [extracellular space] <=> 2-deoxyadenosine [cytosol] + proton [cytosol]
   Genes: U5G_RS10935 and unknown gene

46. D-Alanine Transport via Proton Symport (DALAt2r)
   D-alanine [extracellular space] + proton [extracellular space] <=> D-alanine [cytosol] + proton [cytosol]
   Genes: (U5G_RS07125 or U5G_RS17180) or U5G_RS15310 or ((U5G_RS17180 or U5G_RS07125) and unknown gene)

47. deoxycytidine transport in via proton symport reversible (DCYTt2r)
   Deoxycytidine [extracellular space] + proton [extracellular space] <=> Deoxycytidine [cytosol] + proton [cytosol]
   Genes: U5G_RS10935

48. Gemcitabine (2,2-difluorodeoxycytidine) Purine nucleoside ABC transporter (DFDCYTDabc)
   ATP [cytosol] + Gemcitabine [extracellular space] + Water [cytosol] => ADP [cytosol] + Gemcitabine [cytosol] + proton [cytosol] + hydrogenphosphate [cytosol]

49. 2,2-Difluorodeoxyuridine export (DFDURIte)
   2,2-Difluorodeoxyuridine [cytosol] => 2,2-Difluorodeoxyuridine [extracellular space]

50. deoxyguanosine transport in via proton symport (DGSNt2)
   Deoxyguanosine [extracellular space] + proton [extracellular space] => Deoxyguanosine [cytosol] + proton [cytosol]
   Genes: U5G_RS10935

51. deoxyinosine transport in via proton symport (DINSt2)
   Deoxyinosine [extracellular space] + proton [extracellular space] => Deoxyinosine [cytosol] + proton [cytosol]
   Genes: U5G_RS10935

52. Deoxyribose transport via ABC system (DRIBabc)
   ATP [cytosol] + 2-deoxy-D-ribose [extracellular space] + Water [cytosol] => ADP [cytosol] + 2-deoxy-D-ribose [cytosol] + proton [cytosol] + hydrogenphosphate [cytosol]
   Genes: unknown genes and U5G_RS09740 and unknown gene

53. d_Serine transport via proton symport (DSERt2r)
   proton [extracellular space] + D-serine [extracellular space] <=> proton [cytosol] + D-serine [cytosol]
   Genes: U5G_RS07125 or U5G_RS17180

54. deoxyuridine transport in via proton symport (DURIt2)
   Deoxyuridine [extracellular space] + proton [extracellular space] => Deoxyuridine [cytosol] + proton [cytosol]
   Genes: U5G_RS10935

55. D-Lactate Transport via Proton Symport (D_LACt2)
   proton [extracellular space] + D-lactate [extracellular space] <=> proton [cytosol] + D-lactate [cytosol]

56. ethanol reversible transport via proton symport (ETOHt2r)
   Ethanol [extracellular space] + proton [extracellular space] <=> Ethanol [cytosol] + proton [cytosol]

57. Fucose 1-phosphate transport via phosphate antiport (F1PPt)
   L-Fucose 1-phosphate [extracellular space] + 2 hydrogenphosphate [cytosol] <=> L-Fucose 1-phosphate [cytosol] + 2 hydrogenphosphate [extracellular space]
   Genes: U5G_RS09505

58. iron (II) transport via ABC system (FE2abc)
   ATP [cytosol] + Fe2+ [extracellular space] + Water [cytosol] => ADP [cytosol] + Fe2+ [cytosol] + proton [cytosol] + hydrogenphosphate [cytosol]
   Genes: U5G_RS07835 or U5G_RS07675

59. iron (III) transport via ABC system (FE3abc), EC 3.6.3.30
   ATP [cytosol] + Fe3+ [extracellular space] + Water [cytosol] => ADP [cytosol] + Fe3+ [cytosol] + proton [cytosol] + hydrogenphosphate [cytosol]

60. iron III transport (FE3t4)
   Fe3+ [extracellular space] => Fe3+ [cytosol]
   Genes: U5G_RS10095 and U5G_RS10100

61. Ferrichrome transport via ABC module (FECRMabc)
   ATP [cytosol] + Ferrichrome [extracellular space] + Water [cytosol] => ADP [cytosol] + Ferrichrome [cytosol] + proton [cytosol] + hydrogenphosphate [cytosol]
   Genes: (U5G_RS11990 and (U5G_RS11985 or U5G_RS11980) and U5G_RS11995) or unknown genes and U5G_RS11560 and unknown gene) or (U5G_RS05860 and U5G_RS05865) or (U5G_RS08980 or U5G_RS13400 or U5G_RS05870)

62. iron (III) dicitrate transport via ABC system (FEDCabc)
   ATP [cytosol] + 2 Citrate [extracellular space] + Fe3+ [extracellular space] + Water [cytosol] => ADP [cytosol] + 2 Citrate [cytosol] + Fe3+ [cytosol] + proton [cytosol] + hydrogenphosphate [cytosol]
   Genes: U5G_RS11375

63. Folate Transport by ABCa11 (FOLABCCte)
   ATP [cytosol] + Folate [cytosol] + Water [cytosol] => ADP [cytosol] + Folate [extracellular space] + proton [cytosol] + hydrogenphosphate [cytosol]
   Genes: 1158463.3.255_27.peg

64. formate transport in via proton symport (FORt2r)
   Formate [extracellular space] + proton [extracellular space] <=> Formate [cytosol] + proton [cytosol]
   Genes: U5G_RS06950 or U5G_RS09910

65. D-fructose transport via PEP:Pyr PTS (FRUpts)
   D-Fructose [extracellular space] + Phosphoenolpyruvate [cytosol] => D-Fructose 1-phosphate [cytosol] + Pyruvate [cytosol]
   Genes: U5G_RS13625 and U5G_RS11820 and U5G_RS11820 and unknown gene and U5G_RS11820

66. Glucose-6-phosphate transport via phosphate antiport (G6Pt6_2)
   D-Glucose 6-phosphate [extracellular space] + 2 hydrogenphosphate [cytosol] => D-Glucose 6-phosphate [cytosol] + 2 hydrogenphosphate [extracellular space]
   Genes: U5G_RS09505

67. Galactitol transport via PEP:Pyr PTS (GALTpts)
   galactitol [extracellular space] + Phosphoenolpyruvate [cytosol] => Galactitol 1-phosphate [cytosol] + Pyruvate [cytosol]
   Genes: U5G_RS09625 and U5G_RS09620 and unknown gene and U5G_RS13625 and U5G_RS09630

68. D-galactose transport via ABC system (GALabc), EC 3.6.3.17
   ATP [cytosol] + D-Galactose [extracellular space] + Water [cytosol] => ADP [cytosol] + D-Galactose [cytosol] + proton [cytosol] + hydrogenphosphate [cytosol]

69. D-glucosamine transport via PEP:Pyr PTS (GAMpts)
   D-Glucosamine [extracellular space] + Phosphoenolpyruvate [cytosol] => D-Glucosamine 6-phosphate [cytosol] + Pyruvate [cytosol]
   Genes: unknown gene and U5G_RS13625

70. gbbtn[c] ABC transport (GBBTNabc)
   ATP [cytosol] + gamma-butyrobetaine [extracellular space] + Water [cytosol] => ADP [cytosol] + gamma-butyrobetaine [cytosol] + proton [cytosol] + hydrogenphosphate [cytosol]
   Genes: unknown genes and U5G_RS11925

71. D-gluconate transport via proton symport, reversible (GLCNt2r)
   D-gluconate [extracellular space] + proton [extracellular space] <=> D-gluconate [cytosol] + proton [cytosol]
   Genes: U5G_RS07445

72. D-glucose transport via ABC system (GLCabc), EC 3.6.3.17
   ATP [cytosol] + D-glucose [extracellular space] + Water [cytosol] => ADP [cytosol] + D-glucose [cytosol] + proton [cytosol] + hydrogenphosphate [cytosol]
   Genes: U5G_RS09465

73. D-glucose transport via PEP:Pyr PTS (GLCpts)
   D-glucose [extracellular space] + Phosphoenolpyruvate [cytosol] => D-Glucose 6-phosphate [cytosol] + Pyruvate [cytosol]
   Genes: ((U5G_RS07615 or U5G_RS09345 or U5G_RS15630) and (U5G_RS09345 or U5G_RS07615) and (U5G_RS07615 or U5G_RS09345)) or ((U5G_RS07615 or U5G_RS15630 or U5G_RS09345) and (U5G_RS07615 or U5G_RS09345) and U5G_RS13625 and (U5G_RS09345 or U5G_RS07615) and unknown gene) or (U5G_RS09605 and U5G_RS09605)

74. L-glutamine transport via ABC system (GLNabc), EC 3.6.3.21
   ATP [cytosol] + L-glutamine [extracellular space] + Water [cytosol] => ADP [cytosol] + L-glutamine [cytosol] + proton [cytosol] + hydrogenphosphate [cytosol]
   Genes: 1158463.3.2653_24.peg

75. L-glutamate transport via ABC system (GLUabc), EC 3.6.3.21
   ATP [cytosol] + L-glutamate [extracellular space] + Water [cytosol] => ADP [cytosol] + L-glutamate [cytosol] + proton [cytosol] + hydrogenphosphate [cytosol]
   Genes: U5G_RS17995

76. L-glutamate transport via proton symport, reversible (GLUt2r)
   L-glutamate [extracellular space] + proton [extracellular space] <=> L-glutamate [cytosol] + proton [cytosol]
   Genes: U5G_RS06855

77. Glycyl-L-asparagine transport via ABC system (GLYASNabc)
   ATP [cytosol] + Glycyl-L-asparagine [extracellular space] + Water [cytosol] => ADP [cytosol] + Glycyl-L-asparagine [cytosol] + proton [cytosol] + hydrogenphosphate [cytosol]
   Genes: (U5G_RS13165 or U5G_RS13185) or (U5G_RS13155 or U5G_RS13195) or (U5G_RS13180 or U5G_RS13160) or U5G_RS07265 or (U5G_RS09580 or U5G_RS13175 or U5G_RS13170)

78. Glycyl-L-aspartate transport via ABC system (GLYASPabc)
   ATP [cytosol] + Glycyl-L-aspartate [extracellular space] + Water [cytosol] => ADP [cytosol] + Glycyl-L-aspartate [cytosol] + proton [cytosol] + hydrogenphosphate [cytosol]
   Genes: (U5G_RS13185 or U5G_RS13165) or (U5G_RS13155 or U5G_RS13195) or (U5G_RS13160 or U5G_RS13180) or U5G_RS07265 or (U5G_RS09580 or U5G_RS13170 or U5G_RS13175)

79. Glycine betaine transport via ABC system (GLYBabc)
   ATP [cytosol] + glycine betaine [extracellular space] + Water [cytosol] => ADP [cytosol] + glycine betaine [cytosol] + proton [cytosol] + hydrogenphosphate [cytosol]
   Genes: (U5G_RS11925 and unknown genes or U5G_RS11925

80. Glycine betaine transport via proton symport, reversible (GLYBt2r)
   glycine betaine [extracellular space] + proton [extracellular space] <=> glycine betaine [cytosol] + proton [cytosol]
   Genes: U5G_RS15275 or U5G_RS05910

81. glycerol-3-phosphate transport in via proton symport irreversible (GLYC3Pti)
   Glycerol 3-phosphate [extracellular space] + proton [extracellular space] => Glycerol 3-phosphate [cytosol] + proton [cytosol]
   Genes: U5G_RS10065

82. Gly-Cys ABC transporter (GLYCYSabc)
   ATP [cytosol] + Gly-Cys [extracellular space] + Water [cytosol] => ADP [cytosol] + Gly-Cys [cytosol] + proton [cytosol] + hydrogenphosphate [cytosol]
   Genes: (U5G_RS13185 or U5G_RS13165) or (U5G_RS13195 or U5G_RS13155) or (U5G_RS13160 or U5G_RS13180) or U5G_RS07265 or (U5G_RS09580 or U5G_RS13175 or U5G_RS13170)

83. Glycerol Transport via Channel (GLYCt)
   Glycerol [cytosol] <=> Glycerol [extracellular space]
   Genes: U5G_RS15025

84. Glycyl-L-glutamine transport via ABC system (GLYGLNabc)
   ATP [cytosol] + Glycyl-L-glutamine [extracellular space] + Water [cytosol] => ADP [cytosol] + Glycyl-L-glutamine [cytosol] + proton [cytosol] + hydrogenphosphate [cytosol]
   Genes: (U5G_RS13165 or U5G_RS13185) or (U5G_RS13195 or U5G_RS13155) or (U5G_RS13160 or U5G_RS13180) or U5G_RS07265 or (U5G_RS09580 or U5G_RS13170 or U5G_RS13175)

85. Glycyl-L-glutamate transport via ABC system (GLYGLUabc)
   ATP [cytosol] + Glycyl-L-glutamate [extracellular space] + Water [cytosol] => ADP [cytosol] + Glycyl-L-glutamate [cytosol] + proton [cytosol] + hydrogenphosphate [cytosol]
   Genes: (U5G_RS13185 or U5G_RS13165) or (U5G_RS13195 or U5G_RS13155) or (U5G_RS13180 or U5G_RS13160) or U5G_RS07265 or (U5G_RS13175 or U5G_RS13170 or U5G_RS09580)

86. Transport of Glycylleucine by the Apical Pept1 Amino Acid Transporters (GLYLEUPEPT1tc)
   Glycylleucine [extracellular space] + proton [extracellular space] => Glycylleucine [cytosol] + proton [cytosol]
   Genes: (U5G_RS13165 or U5G_RS13185) or (U5G_RS13195 or U5G_RS13155) or (U5G_RS13180 or U5G_RS13160) or U5G_RS07265 or (U5G_RS13170 or U5G_RS13175 or U5G_RS09580)

87. Glycyl-L-methionine transport via ABC system (GLYMETabc)
   ATP [cytosol] + Glycyl-L-methionine [extracellular space] + Water [cytosol] => ADP [cytosol] + Glycyl-L-methionine [cytosol] + proton [cytosol] + hydrogenphosphate [cytosol]
   Genes: (U5G_RS13165 or U5G_RS13185) or (U5G_RS13155 or U5G_RS13195) or (U5G_RS13160 or U5G_RS13180) or U5G_RS07265 or (U5G_RS09580 or U5G_RS13175 or U5G_RS13170)

88. Glycyl-L-phenylalanine transport via ABC system (GLYPHEabc)
   ATP [cytosol] + Glycylphenylalanine [extracellular space] + Water [cytosol] => ADP [cytosol] + Glycylphenylalanine [cytosol] + proton [cytosol] + hydrogenphosphate [cytosol]
   Genes: (U5G_RS13185 or U5G_RS13165) or (U5G_RS13155 or U5G_RS13195) or (U5G_RS13180 or U5G_RS13160) or U5G_RS07265 or (U5G_RS09580 or U5G_RS13170 or U5G_RS13175)